One subsystem of DvH_v4.1 (marichards/Dvh_Model), a genome-scale metabolic model of an organism or community that the file does not name: 962 reactions and 680 genes (part 5 of 5).

712. nitrate transport in via proton symport
   H+ [extracellular space] + Nitrate [extracellular space] <=> H+ [cytosol] + Nitrate [cytosol]
   Genes: 206879

713. iron (II) transport via ABC system
   Fe2+ [extracellular space] + H2O [cytosol] + ATP [cytosol] => Phosphate [cytosol] + Fe2+ [cytosol] + H+ [cytosol] + ADP [cytosol]
   Genes: 208068

714. Proton sodium antiport
   H+ [cytosol] + Na+ [extracellular space] <=> H+ [extracellular space] + Na+ [cytosol]
   Genes: (208144) or (208144 and 208626) or (208144 and 209317)

715. Dipeptide transport via ABC system (gly-met), EC 3.6.3.23, 3.A.1.5.-
   Gly-Met [extracellular space] + H2O [cytosol] + ATP [cytosol] => Phosphate [cytosol] + Gly-Met [cytosol] + H+ [cytosol] + ADP [cytosol]
   Genes: (207874) or (207955 and 207956) or (209098 and 209099) or (208073) or (207558)

716. L-threonine-O-3-phosphate carboxy-lyase, EC 4.1.1.81
   H+ + L-Threonine phosphate => (R)-1-Aminopropan-2-yl phosphate + CO2  (cytosol)
   Genes: 206493

717. (3R)-3-Hydroxypalmitoyl-[acyl-carrier-protein] hydro-lyase, EC 2.3.1.85, 2.3.1.86, 4.2.1.59
   HMA <=> H2O + (2E)-Tetradecenoyl-[acp]  (cytosol)
   Genes: 207856

718. Tetradecanoyl-[acyl-carrier protein]:malonyl-CoA, EC 1.3.1.9, 2.3.1.86
   NADPH + H+ + (2E)-Tetradecenoyl-[acp] => Myristoyl-ACP + NADP  (cytosol)
   Genes: 206221

719. fatty-acid--CoA ligase (octadecenoate)
   octadecenoate + H+ + ATP + CoA => Octadecenoyl-CoA + PPi + AMP  (cytosol)
   Genes: (208637) or (206897) or (208580)

720. myo-Inositol 1-phosphate phosphahydrolase, EC 3.1.3.25
   Inositol 1-phosphate + H2O => Phosphate + H+ + L-Inositol  (cytosol)
   Genes: 207139

721. FACOAL140(ISO), EC 6.2.1.3
   fa1 + H+ + ATP + CoA => fa1coa + PPi + AMP  (cytosol)
   Genes: (208637) or (206897) or (208580)

722. Propanoate:CoA ligase (AMP-forming), EC 6.2.1.1, 6.2.1.17
   PPi + Propionyladenylate => H+ + ATP + Propionate  (cytosol)
   Genes: (207735) or (208482) or (408300)

723. (R)-S-Lactoylglutathione methylglyoxal-lyase (isomerizing), EC 4.4.1.5
   (R)-S-Lactoylglutathione <=> GSH + 2-Oxopropanal  (cytosol)
   Genes: 209212

724. Dipeptide transport via ABC system (ala-his), EC 3.6.3.23, 3.A.1.5.-
   Ala-His [extracellular space] + H2O [cytosol] + ATP [cytosol] => Phosphate [cytosol] + H+ [cytosol] + Ala-His [cytosol] + ADP [cytosol]
   Genes: (207874) or (207955 and 207956) or (209098 and 209099) or (208073) or (207558)

725. chlorideion transport out via diffusion
   Cl- [extracellular space] <=> Cl- [cytosol]
   Genes: 209387

726. Biotin ABC transporter
   BIOT [extracellular space] + H2O [cytosol] + ATP [cytosol] => Phosphate [cytosol] + H+ [cytosol] + BIOT [cytosol] + ADP [cytosol]
   Genes: 208398

727. sn-Glycero-3-phosphoethanolamine glycerophosphohydrolase, EC 3.1.4.2, 3.1.4.46
   Glycerophosphoethanolamine + H2O => Aminoethanol + Glycerol-3-phosphate  (cytosol)
   Genes: 209109

728. Dipeptide transport via ABC system (gly-glu)
   gly-glu-L [extracellular space] + H2O [cytosol] + ATP [cytosol] => Phosphate [cytosol] + H+ [cytosol] + gly-glu-L [cytosol] + ADP [cytosol]
   Genes: (207874) or (207955 and 207956) or (209098 and 209099) or (208073) or (207558)

729. Spermidine-ABC transport, EC 3.6.3.31
   H2O [cytosol] + ATP [cytosol] + Spermidine [extracellular space] => Phosphate [cytosol] + H+ [cytosol] + ADP [cytosol] + Spermidine [cytosol]
   Genes: 209024 and 209025 and 209026 and 209027

730. L-Aspartate-ABC transport, EC 3.6.3.21
   L-Aspartate [extracellular space] + H2O [cytosol] + ATP [cytosol] => Phosphate [cytosol] + L-Aspartate [cytosol] + H+ [cytosol] + ADP [cytosol]
   Genes: 207828

731. ATP:pyridoxal 5'-phosphotransferase, EC 2.7.1.35
   PM + ATP <=> Pyridoxamine phosphate + ADP  (cytosol)
   Genes: 206196

732. NAD-dependent threonine 4-phosphate dehydrogenase, EC 1.1.1.262
   4-(Phosphonooxy)-threonine + NAD <=> H+ + NADH + 2-Amino-3-oxo-4-phosphonooxybutyrate  (cytosol)
   Genes: 207725

733. rxn05116
   H+ + 2-Amino-3-oxo-4-phosphonooxybutyrate => CO2 + 3-Amino-2-oxopropyl phosphate  (cytosol)

734. Manganese-ABC transport, EC 3.6.3.35, 3.A.1.15.-, 7.2.2.c
   H2O [cytosol] + ATP [cytosol] + Mn2+ [extracellular space] => Phosphate [cytosol] + H+ [cytosol] + ADP [cytosol] + Mn2+ [cytosol]
   Genes: 209032

735. GTP 7,8-8,9-dihydrolase (pyrophosphate-forming), EC 3.5.4.25
   3 H2O + GTP => H+ + PPi + Formate + 2,5-Diamino-6-(5'-phosphoribosylamino)-4-pyrimidineone  (cytosol)
   Genes: 206638

736. 2,5-Diamino-6-hydroxy-4-(5-phosphoribosylamino)-pyrimidine, EC 3.5.4.26
   H+ + H2O + 2,5-Diamino-6-(5'-phosphoribosylamino)-4-pyrimidineone => NH3 + 5-Amino-6--5-phosphoribosylaminouracil  (cytosol)
   Genes: 206640

737. 5-amino-6-(5-phosphoribitylamino)uracil:NADP+ 1'-oxidoreductase, EC 1.1.1.193
   5-Amino-6--5-phosphoribitylaminouracil + NADP <=> NADPH + H+ + 5-Amino-6--5-phosphoribosylaminouracil  (cytosol)
   Genes: 206640

738. Superoxide:superoxide oxidoreductase, EC 1.15.1.1
   2 O2- => O2 + H2O2  (cytosol)
   Genes: 207901

739. XTP pyrophosphohydrolase, EC 3.6.1.-, 3.6.1.19, 3.6.1.66
   XTP + H2O => XMP + PPi  (cytosol)
   Genes: 206625

740. molybdate transport via ABC system, EC 3.6.3.29, 3.A.1.8.-
   H2O [cytosol] + Molybdate [extracellular space] + ATP [cytosol] => Phosphate [cytosol] + H+ [cytosol] + Molybdate [cytosol] + ADP [cytosol]
   Genes: 209110 and 209113 and 209114

741. Lead (Pb+2) ABC transporter
   H2O [cytosol] + ATP [cytosol] + Pb [cytosol] => Phosphate [cytosol] + H+ [cytosol] + ADP [cytosol] + Pb [extracellular space]
   Genes: (207811) or (208306)

742. ATP:D-glucose 6-phosphotransferase, EC 2.7.1.1, 2.7.1.2
   beta-D-Glucose + ATP <=> ADP + beta-D-Glucose 6-phosphate  (cytosol)
   Genes: 206469

743. alpha-D-Glucose 6-phosphate ketol-isomerase, EC 5.1.3.15, 5.3.1.9
   D-glucose-6-phosphate <=> beta-D-Glucose 6-phosphate  (cytosol)
   Genes: 208744

744. hydrogen-peroxide:hydrogen-peroxide oxidoreductase, EC 1.11.1.21, 1.11.1.6
   2 H2O2 => O2 + 2 H2O  (cytosol)
   Genes: 209629

745. Propinol adenylate:CoA ligase (AMP-forming), EC 6.2.1.1, 6.2.1.17
   Propionyladenylate + CoA => Propionyl-CoA + AMP  (cytosol)
   Genes: (207735) or (208482) or (408300)

746. (3R)-3-Hydroxybutanoyl-[acyl-carrier-protein] hydro-lyase, EC 2.3.1.85, 2.3.1.86, 4.2.1.58
   (R)-3-Hydroxyoctanoyl-[acyl-carrier protein] <=> H2O + (2E)-Octenoyl-[acp]  (cytosol)
   Genes: 207856

747. Octanoyl-[acyl-carrier protein]:malonyl-CoA, EC 1.3.1.9, 2.3.1.86
   NADPH + H+ + (2E)-Octenoyl-[acp] => Octanoyl-ACP + NADP  (cytosol)
   Genes: 206221

748. 4-Carboxymethylbut-3-en-4-olide enol-lactonohydrolase, EC 3.1.1.24
   3-oxoadipate-enol-lactone + H2O => H+ + 3-Oxoadipate  (cytosol)
   Genes: 209588

749. Dipeptide transport via ABC system (ala-asp), EC 3.6.3.23, 3.A.1.5.-
   ala-L-asp-L [extracellular space] + H2O [cytosol] + ATP [cytosol] => Phosphate [cytosol] + H+ [cytosol] + ala-L-asp-L [cytosol] + ADP [cytosol]
   Genes: (207874) or (207955 and 207956) or (209098 and 209099) or (208073) or (207558)

750. 5-Formyltetrahydrofolate cyclo-ligase (ADP-forming), EC 6.3.3.2
   5-Formyltetrahydrofolate + ATP => Phosphate + ADP + 5-10-Methenyltetrahydrofolate  (cytosol)
   Genes: 209300

751. Zinc-ABC transport, EC 3.A.1.15.-, 7.2.2.s
   Zn2+ [extracellular space] + H2O [cytosol] + ATP [cytosol] => Phosphate [cytosol] + H+ [cytosol] + Zn2+ [cytosol] + ADP [cytosol]
   Genes: (209033 and 206784 and 206785) or (206783 and 206784 and 206785)

752. sn-Glycerol ABC transport, EC 3.6.3.20, 7.6.2.j
   H2O [cytosol] + ATP [cytosol] + Glycerol-3-phosphate [extracellular space] => Phosphate [cytosol] + H+ [cytosol] + ADP [cytosol] + Glycerol-3-phosphate [cytosol]
   Genes: 208682

753. ATP:sulfate adenylyltransferase, EC 2.7.7.4
   H+ + Sulfate + ATP <=> APS + PPi  (cytosol)
   Genes: (207016) or (206736)

754. ATP:adenylylsulfate 3'-phosphotransferase, EC 2.7.1.25
   APS + ATP <=> ADP + 3-phosphoadenylylsulfate  (cytosol)
   Genes: 209640

755. 5-Carboxymethyl-2-hydroxymuconate, EC 5.3.3.10
   5-Carboxymethyl-2-hydroxymuconate <=> 5-Carboxy-2-oxohept-3-enedioate  (cytosol)
   Genes: 206303

756. FACOAL160(ISO), EC 6.2.1.3
   fa6 + H+ + ATP + CoA => fa6coa + PPi + AMP  (cytosol)
   Genes: (208637) or (206897) or (208580)

757. potassium transport out via proton antiport, EC 2.A.37.-.-
   H+ [extracellular space] + K+ [cytosol] <=> H+ [cytosol] + K+ [extracellular space]
   Genes: 209348

758. phosphate ABC transporter permease protein
   H+ [cytosol] + PPi [cytosol] => H+ [extracellular space] + PPi [extracellular space]
   Genes: 207793

759. sedoheptulose 7-phosphate isomerase, EC 5.3.1.28
   Sedoheptulose7-phosphate <=> D-Glycero-D-manno-heptose7-phosphate  (cytosol)
   Genes: 207355

760. D-glycero-D-manno-heptose 7-phosphate kinase, EC 2.7.1.167
   ATP + D-Glycero-D-manno-heptose7-phosphate <=> D-Glycero-D-manno-heptose1-7-bisphosphate + ADP  (cytosol)
   Genes: (208888) or (209076)

761. D-glycero-D-manno-heptose 1,7-bisphosphate phosphatase, EC 3.1.3.82
   D-Glycero-D-manno-heptose1-7-bisphosphate + H2O => Phosphate + D-Glycero-D-manno-heptose1-phosphate + H+  (cytosol)
   Genes: 206488

762. D-glycero-D-manno-hepose 1-phosphate adenyltransferase, EC 2.7.7.70
   D-Glycero-D-manno-heptose1-phosphate + ATP <=> ADP-D-glycero-D-manno-heptose + PPi  (cytosol)
   Genes: (208888) or (209076)

763. ADP-D-glycero-D-manno-heptose 6-epimerase, EC 5.1.3.20
   ADP-D-glycero-D-manno-heptose <=> ADP-L-glycero-D-manno-heptose  (cytosol)
   Genes: 209417

764. heptosyltransferase III (LPS core synthesis)
   phospho-heptosyl-heptosyl-kdo2-lipidA + ADP-L-glycero-D-manno-heptose <=> heptosyl-phospho-heptosyl-heptosyl-kdo2-lipidA + ADP  (cytosol)
   Genes: 206430

765. heptosyltransferase II (LPS core synthesis), EC 2.-.-.-
   ADP-L-glycero-D-manno-heptose + heptosyl-kdo2-lipidA <=> heptosyl-heptosyl-kdo2-lipidA + ADP  (cytosol)
   Genes: (207426) or (206695) or (206489)

766. Guanosine 5'-triphosphate pyrophosphohydrolase, EC 3.6.1.19, 3.6.1.8
   H2O + GTP => GMP + PPi  (cytosol)
   Genes: 206625

767. FACOAL150(anteiso), EC 6.2.1.3
   H+ + fa4 + ATP + CoA => PPi + AMP + fa4coa  (cytosol)
   Genes: (208637) or (206897) or (208580)

768. ATP:butyrate 1-phosphotransferase, EC 2.7.2.7
   Butyrate + H+ + ATP <=> Butanoylphosphate + ADP  (cytosol)
   Genes: 209574

769. ATP:selenide, water phosphotransferase, EC 2.7.9.3
   H2O + Selenide + ATP <=> Phosphate + 2 H+ + Selenophosphate + AMP  (cytosol)
   Genes: (206774) or (207445)

770. Dipeptide transport via ABC system (cgly), EC 3.6.3.23, 3.A.1.5.-
   H2O [cytosol] + ATP [cytosol] + Cys-Gly [extracellular space] => Phosphate [cytosol] + H+ [cytosol] + ADP [cytosol] + Cys-Gly [cytosol]
   Genes: (207874) or (207955 and 207956) or (209098 and 209099) or (208073) or (207558)

771. L-Proline-ABC transport, EC 3.6.3.22
   L-Proline [extracellular space] + H2O [cytosol] + ATP [cytosol] => Phosphate [cytosol] + H+ [cytosol] + L-Proline [cytosol] + ADP [cytosol]
   Genes: 207784 and 207786

772. ATP:2-amino-4-hydroxy-6-hydroxymethyl-7,8-dihydropteridine, EC 2.7.6.3
   ATP + 6-hydroxymethyl dihydropterin <=> 2-Amino-4-hydroxy-6-hydroxymethyl-7-8-dihydropteridinediphosphate + AMP  (cytosol)
   Genes: 207115

773. ATP:NAD+ 2'-phosphotransferase, EC 2.7.1.23
   ATP + NAD <=> ADP + NADP  (cytosol)
   Genes: 207354

774. fatty-acid--CoA ligase (hexadecenoate), peroxisomal
   hexadecenoate + H+ + ATP + CoA => PPi + Hexadecenoyl-CoA + AMP  (cytosol)
   Genes: (208637) or (206897) or (208580)

775. Isochorismate pyruvate-hydrolase, EC 3.3.2.1
   H2O + Isochorismate => 2,3-Dihydroxy-2,3-dihydrobenzoate + Pyruvate  (cytosol)
   Genes: 208740

776. FACOAL150(ISO), EC 6.2.1.3
   fa3 + H+ + ATP + CoA => fa3coa + PPi + AMP  (cytosol)
   Genes: (208637) or (206897) or (208580)

777. Crotono-betaine ABC transport
   crotonobetaine [extracellular space] + H2O [cytosol] + ATP [cytosol] => Phosphate [cytosol] + crotonobetaine [cytosol] + H+ [cytosol] + ADP [cytosol]
   Genes: 207785

778. Putrescine-ABC transport, EC 3.6.3.31
   Putrescine [extracellular space] + H2O [cytosol] + ATP [cytosol] => Phosphate [cytosol] + H+ [cytosol] + Putrescine [cytosol] + ADP [cytosol]
   Genes: 209024 and 209025 and 209026 and 209027

779. Dihydrolipoamide:NAD+ oxidoreductase, EC 1.8.1.4
   Dihydrolipoamide + NAD <=> Lipoamide + H+ + NADH  (cytosol)
   Genes: 206867

780. Protein biosynthesis
   => Protein biosynthesis  (cytosol)
   Genes: (206509 and 206524 and 206635 and 206648 and 206650 and 206687 and 206739 and 206740 and 206744 and 206745 and 206746 and 206747 and 206748 and 206749 and 206750 and 206751 and 206752 and 206753 and 206754 and 206755 and 206756 and 206757 and 206758 and 206759 and 206760 and 206761 and 206762 and 206763 and 206764 and 206767 and 206768 and 206769 and 206770 and 206772 and 209074 and 206904 and 207030 and 207257 and 207351 and 207364 and 207365 and 207366 and 207397 and 207528 and 207864 and 209170 and 208015 and 208016 and 208030 and 208031 and 208032 and 208033 and 208035 and 208049 and 208422 and 208431 and 208435 and 208436 and 208437 and 208512 and 208894 and 208895 and 209441 and 208934 and 206158 and 206234 and 206235 and 206262 and 206266 and 206302 and 206358 and 206359 and 206385 and 206388 and 206389 and 206390) or (206509 and 206524 and 206635 and 206648 and 206650 and 206687 and 206739 and 206740 and 206744 and 206745 and 206746 and 206747 and 206748 and 206749 and 206750 and 206751 and 206752 and 206753 and 206754 and 206755 and 206756 and 206757 and 206758 and 206759 and 206760 and 206761 and 206762 and 206763 and 206764 and 206767 and 206768 and 206769 and 206770 and 206772 and 209074 and 206904 and 207030 and 207257 and 207351 and 207364 and 207365 and 207366 and 207397 and 207528 and 207864 and 209170 and 208015 and 208016 and 208030 and 208031 and 208032 and 208033 and 208035 and 208049 and 208422 and 208431 and 208435 and 208436 and 208437 and 208892 and 208894 and 208895 and 209441 and 208934 and 206158 and 206234 and 206235 and 206262 and 206266 and 206302 and 206358 and 206359 and 206385 and 206388 and 206389 and 206390)

781. Undecaprenyl-diphospho-N-acetylmuramoyl-(N-acetylglucosamine)-, EC 6.3.5.-
   NH3 + ATP + Undecaprenyl-diphospho-N-acetylmuramoyl-(N-acetylglucosamine)-L-alanyl-gamma-D-glutamyl-L-lysyl-D-alanyl-D-alanine => Phosphate + H+ + ADP + Undecaprenyl-diphospho-N-acetylmuramoyl-(N-acetylglucosamine)-L-alanyl-D-isoglutaminyl-L-lysyl-D-alanyl-D-alanine  (cytosol)
   Genes: 208921

782. Cobalamin uptake in via ABC transport, EC 3.6.3.33
   H2O [cytosol] + Vitamin B12r [extracellular space] + ATP [cytosol] => Phosphate [cytosol] + H+ [cytosol] + ADP [cytosol] + Vitamin B12r [cytosol]
   Genes: 206066 and 206067 and 206069

783. (S)-Dihydroorotate:oxygen oxidoreductase, EC 1.3.3.1, 1.3.98.1
   S-Dihydroorotate + O2 => Orotate + H2O2  (cytosol)
   Genes: 208841 and 208842

784. Dipeptide transport via ABC system (ala-thr), EC 3.A.1.5.-
   H2O [cytosol] + ATP [cytosol] + ala-L-Thr-L [extracellular space] => Phosphate [cytosol] + H+ [cytosol] + ADP [cytosol] + ala-L-Thr-L [cytosol]
   Genes: (207874) or (207955 and 207956) or (209098 and 209099) or (208073) or (207558)

785. Tetradecanoate transport via proton symport
   Myristic acid [extracellular space] + H+ [extracellular space] <=> Myristic acid [cytosol] + H+ [cytosol]
   Genes: (208606) or (206996)

786. fatty-acid--CoA ligase (tetradecanoate), EC 6.2.1.3
   Myristic acid + H+ + ATP + CoA => PPi + AMP + Myristoyl-CoA  (cytosol)
   Genes: (208637) or (206897) or (208580)

787. ATP:shikimate 3-phosphotransferase, EC 2.7.1.71
   ATP + Shikimate <=> ADP + 3-phosphoshikimate  (cytosol)
   Genes: (206320) or (208018)

788. O-Phospho-L-homoserine phospho-lyase (adding water), EC 4.2.3.1, 4.2.99.2
   H2O + O-Phospho-L-homoserine => Phosphate + H+ + L-Threonine  (cytosol)
   Genes: 208732

789. ATP:nucleoside-diphosphate phosphatransferase, EC 2.7.4.6
   UDP + ATP <=> ADP + UTP  (cytosol)
   Genes: 207820

790. Uridine triphosphate pyrophosphohydrolase, EC 3.6.1.19, 3.6.1.8
   H2O + UTP => UMP + PPi  (cytosol)
   Genes: 206625

791. UTP:alpha-D-glucose-1-phosphate uridylyltransferase, EC 2.7.7.9
   Glucose-1-phosphate + UTP <=> PPi + UDP-glucose  (cytosol)
   Genes: (207809) or (206724)

792. UDPglucose 4-epimerase, EC 5.1.3.2
   UDP-glucose <=> UDP-galactose  (cytosol)
   Genes: (209253) or (206802) or (208509) or (208883)

793. UDPglucose:NAD+ oxidoreductase, EC 1.1.1.22
   H2O + UDP-glucose + 2 NAD <=> 3 H+ + 2 NADH + UDPglucuronate  (cytosol)
   Genes: (207376) or (208697)

794. Carbonic acid hydro-lyase, EC 4.2.1.1
   H2CO3 + H+ <=> H2O + CO2  (cytosol)
   Genes: 207242

795. ATP:AMP phosphotransferase, EC 2.7.4.3
   ATP + AMP <=> 2 ADP  (cytosol)
   Genes: 207402

796. Dipeptide transport via ABC system (ala-glu), EC 3.A.1.5.-
   ala-L-glu-L [extracellular space] + H2O [cytosol] + ATP [cytosol] => ala-L-glu-L [cytosol] + Phosphate [cytosol] + H+ [cytosol] + ADP [cytosol]
   Genes: (207874) or (207955 and 207956) or (209098 and 209099) or (208073) or (207558)

797. Dipeptide transport via ABC system (gly-gln), EC 3.6.3.23, 3.A.1.5.-
   Gly-Gln [extracellular space] + H2O [cytosol] + ATP [cytosol] => Phosphate [cytosol] + Gly-Gln [cytosol] + H+ [cytosol] + ADP [cytosol]
   Genes: (207874) or (207955 and 207956) or (209098 and 209099) or (208073) or (207558)

798. Dipeptide transport via ABC system (gly-pro-L), EC 3.A.1.5.-
   gly-pro-L [extracellular space] + H2O [cytosol] + ATP [cytosol] => Phosphate [cytosol] + gly-pro-L [cytosol] + H+ [cytosol] + ADP [cytosol]
   Genes: (207874) or (207955 and 207956) or (209098 and 209099) or (208073) or (207558)

799. aminopeptidase
   gly-pro-L + H2O => H+ + L-Proline + Glycine  (cytosol)
   Genes: (209351) or (206766) or (209230)

800. trans-4-Hydroxy-L-proline:NAD+ oxidoreductase, EC 1.5.-.-
   trans-4-Hydroxy-L-proline + FAD <=> FADH2 + 3-Hydroxy-L-1-pyrroline-5-carboxylate  (cytosol)
   Genes: 208845

801. Hydroxybenzoate octaprenyltransferase, EC 2.5.1.-, 2.5.1.39
   Farnesylfarnesylgeraniol + 4-Hydroxybenzoate => PPi + 3-Octaprenyl-4-hydroxybenzoate  (cytosol)
   Genes: 206405

802. Octaprenyl-hydroxybenzoate decarboxylase, EC 4.1.1.-
   H+ + 3-Octaprenyl-4-hydroxybenzoate => CO2 + 2-Octaprenylphenol  (cytosol)
   Genes: (207807) or (208834)

803. 2-Phosphoglycolate phosphohydrolase, EC 3.1.3.18
   2-Phosphoglycolate + H2O => Phosphate + Glycolate + H+  (cytosol)
   Genes: 209060

804. (S)-2-Hydroxy-acid:oxygen 2-oxidoreductase, EC 1.1.3.15
   Glycolate + O2 => Glyoxalate + H2O2  (cytosol)
   Genes: 208541 and 208542 and 206254

805. L-Glutamate-ABC transport, EC 3.6.3.21
   H2O [cytosol] + ATP [cytosol] + L-Glutamate [extracellular space] => Phosphate [cytosol] + H+ [cytosol] + ADP [cytosol] + L-Glutamate [cytosol]
   Genes: 207828

806. sn-Glycero-3-phosphocholine glycerophosphohydrolase, EC 3.1.4.2, 3.1.4.46
   H2O + Glycerophosphocholine => Choline + Glycerol-3-phosphate  (cytosol)
   Genes: 209109

807. ATP:nucleoside-diphosphate phosphatransferase, EC 2.7.4.6
   ATP + GDP <=> ADP + GTP  (cytosol)
   Genes: 207820

808. Amylomaltase (maltotriose), EC 2.4.1.25, 2.4.1.8, 3.2.1.20
   Amylotriose + Maltose <=> Maltotetraose + D-Glucose  (cytosol)
   Genes: 208667

809. Amylomaltase (maltotetraose), EC 2.4.1.25, 2.4.1.8, 3.2.1.20
   Maltose + Maltotetraose <=> Maltopentaose + D-Glucose  (cytosol)
   Genes: 208667

810. Amylomaltase (maltopentaose), EC 2.4.1.25, 2.4.1.8, 3.2.1.20
   Maltose + Maltopentaose <=> Maltohexaose + D-Glucose  (cytosol)
   Genes: 208667

811. ATP:D-glucose 6-phosphotransferase, EC 2.7.1.1, 2.7.1.2
   ATP + D-Glucose <=> ADP + D-glucose-6-phosphate  (cytosol)
   Genes: 206469

812. alpha-D-Glucose 1-phosphate 1,6-phosphomutase, EC 5.4.2.2, 5.4.2.5
   Glucose-1-phosphate <=> D-glucose-6-phosphate  (cytosol)
   Genes: 206872

813. Amylomaltase (maltohexaose), EC 2.4.1.25
   Maltose + Maltohexaose <=> Maltoheptaose + D-Glucose  (cytosol)
   Genes: 208667

814. DNA replication
   => DNA replication  (cytosol)
   Genes: 208926 and 206725 and 206795 and 207059 and 207254 and 208928 and 207706 and 207737 and 208929 and 208719 and 208724 and 208917 and 208931

815. Coenzyme B:coenzyme M:methanophenazine oxidoreductase, EC 1.8.98.1
   CoM-S-S-CoB + Dihydromethanophenazine => CoM + Methanophenazine + HTP  (cytosol)
   Genes: 207893 and 207894 and 207895

816. (3R)-3-Hydroxybutanoyl-[acyl-carrier-protein] hydro-lyase, EC 2.3.1.85, 2.3.1.86, 4.2.1.58
   D-3-Hydroxydodecanoyl-[acp] <=> (2E)-Dodecenoyl-[acp] + H2O  (cytosol)
   Genes: 207856

817. Dodecanoyl-[acyl-carrier protein]:malonyl-CoA, EC 1.3.1.9, 2.3.1.86
   (2E)-Dodecenoyl-[acp] + NADPH + H+ => Dodecanoyl-ACP + NADP  (cytosol)
   Genes: 206221

818. Dipeptide transport via ABC system (gly-asn), EC 3.A.1.5.-
   H2O [cytosol] + gly-asn-L [extracellular space] + ATP [cytosol] => Phosphate [cytosol] + H+ [cytosol] + gly-asn-L [cytosol] + ADP [cytosol]
   Genes: (207874) or (207955 and 207956) or (209098 and 209099) or (208073) or (207558)

819. Pyrophosphate phosphohydrolase, EC 3.6.1.1
   H2O + PPi => 2 Phosphate + 2 H+  (cytosol)
   Genes: 207088

820. 6-Phospho-D-glucono-1,5-lactone lactonohydrolase, EC 3.1.1.31
   H2O + 6-phospho-D-glucono-1-5-lactone => 6-Phospho-D-gluconate + H+  (cytosol)
   Genes: 207800

821. LL-2,6-Diaminoheptanedioate 2-epimerase, EC 5.1.1.7
   LL-2,6-Diaminopimelate <=> meso-2,6-Diaminopimelate  (cytosol)
   Genes: (207333) or (208252)

822. meso-2,6-Diaminoheptanedioate carboxy-lyase, EC 4.1.1.20
   H+ + meso-2,6-Diaminopimelate => L-Lysine + CO2  (cytosol)
   Genes: (209659) or (207105) or (208063)

823. LYSt3r
   L-Lysine [cytosol] + H+ [extracellular space] <=> L-Lysine [extracellular space] + H+ [cytosol]
   Genes: 209537

824. L-Lysine-ABC transport, EC 3.6.3.21
   L-Lysine [extracellular space] + H2O [cytosol] + ATP [cytosol] => Phosphate [cytosol] + L-Lysine [cytosol] + H+ [cytosol] + ADP [cytosol]

825. S-(2-Hydroxyacyl)glutathione hydrolase, EC 3.1.2.6
   (R)-S-Lactoylglutathione + H2O => GSH + D-Lactate + H+  (cytosol)
   Genes: 208271

826. PIt6, EC 2.A.20.-.-
   Phosphate [cytosol] + H+ [cytosol] => Phosphate [extracellular space] + H+ [extracellular space]
   Genes: 207793

827. FACOAL170(anteiso), EC 6.2.1.3
   H+ + ATP + CoA + fa12 => PPi + fa12coa + AMP  (cytosol)
   Genes: (208637) or (206897) or (208580)

828. cadmium transport out via ABC system, EC 3.6.3.3, 3.6.3.46, 3.A.3.-.-
   H2O [cytosol] + Cd2+ [cytosol] + ATP [cytosol] => Phosphate [cytosol] + H+ [cytosol] + Cd2+ [extracellular space] + ADP [cytosol]
   Genes: (207811) or (208306)

829. 5-Methylthio-5-deoxy-D-ribose-1-phosphate ketol-isomerase, EC 5.3.1.23
   methylthioribose-1-phosphate <=> methylthioribulose-1-phosphate  (cytosol)
   Genes: 209012

830. GTP 7,8-8,9-dihydrolase, EC 3.5.4.16
   H2O + GTP => 7,8-Dihydroneopterin 3'-triphosphate + H+ + Formate  (cytosol)
   Genes: 208401

831. rxn01203, EC 4.1.2.-
   2,4-Dihydroxyhept-2-enedioate => Pyruvate + 4-Oxobutanoate  (cytosol)
   Genes: 209277

832. RNA transcription
   => RNA transcription  (cytosol)
   Genes: (206510 and 206526 and 206771 and 206884 and 207253 and 207722 and 208413 and 208438 and 208439 and 209448) or (206510 and 206771 and 206884 and 207253 and 207722 and 208413 and 208438 and 208439 and 209448 and 206233) or (206510 and 206526 and 206771 and 206884 and 207253 and 207302 and 207722 and 208438 and 208439 and 209448) or (206510 and 206771 and 206884 and 207253 and 207302 and 207722 and 208438 and 208439 and 209448 and 206233)

833. Biotin:CoA ligase (AMP-forming), EC 6.2.1.11, 6.3.4.10, 6.3.4.11
   Biotinyl-5-AMP + PPi => H+ + BIOT + ATP  (cytosol)
   Genes: 208054

834. Dipeptide transport via ABC system (ala-gln), EC 3.6.3.23, 3.A.1.5.-
   Ala-Gln [extracellular space] + H2O [cytosol] + ATP [cytosol] => Phosphate [cytosol] + Ala-Gln [cytosol] + H+ [cytosol] + ADP [cytosol]
   Genes: (207874) or (207955 and 207956) or (209098 and 209099) or (208073) or (207558)

835. L-Isoleucine-ABC transport, EC 3.6.3.22
   H2O [cytosol] + ATP [cytosol] + L-Isoleucine [extracellular space] => Phosphate [cytosol] + H+ [cytosol] + ADP [cytosol] + L-Isoleucine [cytosol]
   Genes: (206137 and 206138 and 206139 and 206140 and 206141) or (209486 and 209487 and 209488 and 209489 and 209490) or (208246 and 208247 and 208248 and 208250) or (206164) or (206236)

836. nitrite transport in via proton symport
   Nitrite [extracellular space] + H+ [extracellular space] <=> Nitrite [cytosol] + H+ [cytosol]
   Genes: 206879

837. (R)-2,3-Dihydroxy-3-methylpentanoate hydro-lyase, EC 4.2.1.9
   2,3-Dihydroxy-3-methylvalerate => H2O + 3MOP  (cytosol)
   Genes: 208900

838. ATP phosphohydrolase (protein-secreting), EC 3.6.1.15, 3.6.1.3, 3.6.1.5
   H2O + ATP => Phosphate + H+ + ADP  (cytosol)
   Genes: 208673

839. rxn04132
   5-Hydroxyisourate + H2O => CO2 + (R)-Allantoin  (cytosol)

840. rxn04133
   5-Hydroxyisourate + H2O => Allantoin + CO2  (cytosol)

841. H2Ot5
   H2O [cytosol] => H2O [extracellular space]

842. CO2 transport via diffusion
   CO2 [extracellular space] <=> CO2 [cytosol]

843. O2 transport via diffusion
   O2 [extracellular space] <=> O2 [cytosol]

844. rxn03012, EC 3.5.99.-
   L-2-Amino-6-oxopimelate => H+ + H2O + tetrahydrodipicolinate  (cytosol)

845. carbamate hydro-lyase, EC 3.5.1.110, 4.2.1.104
   Carbamate + 2 H+ <=> NH3 + CO2  (cytosol)

846. L-2-amino-3-oxobutanoate decarboxylation (spontaneous)
   H+ + L-2-Amino-acetoacetate => Aminoacetone + CO2  (cytosol)

847. rxn04457
   5-Hydroxy-2-oxo-4-ureido-2,5-dihydro-1H-imidazole-5-carboxylate + H+ => CO2 + (R)-Allantoin  (cytosol)

848. rxn04456, EC 4.1.1.-
   5-Hydroxy-2-oxo-4-ureido-2,5-dihydro-1H-imidazole-5-carboxylate + H+ => Allantoin + CO2  (cytosol)

849. 2-Aminoadipate 6-semialdehyde, EC 1.4.1.18
   2-Aminoadipate 6-semialdehyde => H+ + H2O + delta1-Piperideine-6-L-carboxylate  (cytosol)

850. 6-Amino-2-oxohexanoate cyclation
   2-Oxo-6-aminocaproate => H+ + H2O + delta1-Piperideine-2-carboxylate  (cytosol)

851. Fe3+-ABC transport, EC 3.6.3.30, 7.2.2.e
   H2O [cytosol] + ATP [cytosol] + fe3 [extracellular space] => Phosphate [cytosol] + H+ [cytosol] + ADP [cytosol] + fe3 [cytosol]

852. FOLt
   Folate [extracellular space] + H+ [extracellular space] <=> Folate [cytosol] + H+ [cytosol]

853. Cobalt-ABC transport
   H2O [cytosol] + ATP [cytosol] + Co2+ [extracellular space] => Phosphate [cytosol] + H+ [cytosol] + ADP [cytosol] + Co2+ [cytosol]

854. pyrimidine phosphatase, EC 3.1.3.-, 3.1.3.104
   H2O + 5-Amino-6--5-phosphoribitylaminouracil => Phosphate + H+ + 4--1-D-Ribitylamino-5-aminouracil  (cytosol)

855. calcium transport via ABC system, EC 3.6.3.-
   H2O [cytosol] + ATP [cytosol] + Ca2+ [extracellular space] => Phosphate [cytosol] + H+ [cytosol] + ADP [cytosol] + Ca2+ [cytosol]

856. Formamide amidohydrolase, EC 3.5.1.49
   H2O + Formamide => NH3 + Formate  (cytosol)
   Genes: 206602

857. periplasmic hydrogenase
   Cytochrome c2+ + 2 H+ <=> Cytochrome c3+ + H2  (extracellular space)
   Genes: (207234 and 207235) or (207390 and 207391) or (208022 and 208023)

858. Cystathionine L-homocysteine-lyase (deaminating), EC 4.4.1.8
   H2O + Cystathionine => NH3 + Pyruvate + Homocysteine  (cytosol)
   Genes: 209104

859. 2'-Deoxycytidine 5'-monophosphate phosphohydrolase, EC 3.1.3.-, 3.1.3.5
   dCMP + H2O => Phosphate + H+ + Deoxycytidine  (cytosol)
   Genes: 207619

860. 2'-Deoxyadenosine 5'-monophosphate phosphohydrolase, EC 3.1.3.5
   H2O + dAMP => Phosphate + H+ + Deoxyadenosine  (cytosol)
   Genes: 207619

861. Adenosine 5'-monophosphate phosphohydrolase, EC 3.1.3.5
   H2O + AMP => Phosphate + H+ + Adenosine  (cytosol)
   Genes: 207619

862. Cytidine-5'-monophosphate phosphohydrolase, EC 3.1.3.5, 3.1.3.91
   H2O + CMP => Phosphate + H+ + Cytidine  (cytosol)
   Genes: 207619

863. ITP:cytidine 5'-phosphotransferase, EC 2.7.1.48
   Cytidine + ITP <=> CMP + IDP  (cytosol)
   Genes: 206462

864. ATP:nucleoside-diphosphate phosphatransferase, EC 2.7.4.6
   ATP + IDP <=> ITP + ADP  (cytosol)
   Genes: 207820

865. Inosine 5'-triphosphate pyrophosphohydrolase, EC 3.6.1.-, 3.6.1.19, 3.6.1.8
   H2O + ITP => PPi + IMP  (cytosol)
   Genes: 206625

866. dCMP aminohydrolase, EC 3.5.4.12
   dCMP + H+ + H2O => dUMP + NH3  (cytosol)
   Genes: 208994 and 206641

867. magnesium transport in/out via permease (no H+), EC 1.A.35.-.-
   Mg [cytosol] <=> Mg [extracellular space]
   Genes: (209717) or (207271)

868. magnesium transport via ABC system, EC 3.6.3.2, 7.2.2.m
   H2O [cytosol] + ATP [cytosol] + Mg [extracellular space] => Phosphate [cytosol] + H+ [cytosol] + ADP [cytosol] + Mg [cytosol]

869. cpd00155 phosphorylase
   Phosphate + H+ + Glycogen <=> glycogen(n-1) + Glucose-1-phosphate  (cytosol)
   Genes: 207837

870. glycogen synthase (ADPGlc), EC 2.4.1.21
   ADPglucose + glycogen(n-1) <=> Glycogen + ADP  (cytosol)
   Genes: 207728

871. ammonia:ferricytochrome-c oxidoreductase, EC 1.7.2.2
   NH3 + 2 H2O + 6 Cytochrome c3+ => Nitrite + 6 Cytochrome c2+ + 8 H+  (cytosol)
   Genes: 209571 Closed in the default model.

872. cytochrome-c oxidase (H+/e- = 2), EC 1.9.3.1
   2 Cytochrome c2+ [cytosol] + 6 H+ [cytosol] + 0.5 O2 [cytosol] <=> 4 H+ [extracellular space] + H2O [cytosol] + 2 Cytochrome c3+ [cytosol]
   Genes: 207277 and 207279 and 207280

873. Ferrocytochrome-c:oxygen oxidoreductase, EC 1.7.2.1, 1.9.3.1
   4 Cytochrome c2+ + 4 H+ + O2 => 2 H2O + 4 Cytochrome c3+  (cytosol)
   Genes: 207277 and 207278 and 207279 and 207280 Closed in the default model.

874. Copper transport via ABC system
   Cu2+ [extracellular space] + H2O [cytosol] + ATP [cytosol] => Phosphate [cytosol] + Cu2+ [cytosol] + H+ [cytosol] + ADP [cytosol]
   Genes: (207811) or (208306)

875. Copper export via ATPase, EC 3.6.3.-, 3.6.3.4, 3.A.3.-.-
   Cu2+ [cytosol] + H2O [cytosol] + ATP [cytosol] => Phosphate [cytosol] + Cu2+ [extracellular space] + H+ [cytosol] + ADP [cytosol]
   Genes: (207811) or (208306)

876. D-Ribose ABC transport, EC 3.6.3.17
   H2O [cytosol] + D-Ribose [extracellular space] + ATP [cytosol] => Phosphate [cytosol] + H+ [cytosol] + D-Ribose [cytosol] + ADP [cytosol]
   Genes: 206502

877. D-ribose transport out via ABC system, EC 3.A.1.2.-
   H2O [cytosol] + D-Ribose [cytosol] + ATP [cytosol] => Phosphate [cytosol] + H+ [cytosol] + D-Ribose [extracellular space] + ADP [cytosol]
   Genes: 206502

Boundary reactions, extracellular space, both ways: BIOT; Thiamine phosphate; Na+; Ca2+; Vitamin B12r; H2O; PAN; Thyminose; D-Ribose; Vitamin B12; Phosphate; NH3; Fe2+; Mn2+; Mg; D-Mannose; Zn2+; Co2+; ARSENOBETAINE; Cu2+; Cd2+; Molybdate; Cbl; Hg2+; CO2; Butyro-betaine; K+; crotonobetaine; Spermidine; BET; Cl-; fe3; Folate; Pb.

Boundary reactions, extracellular space, leaves the system: Urea; met-L-ala-L; L-Isoleucine; HYXN; ala-L-glu-L; gly-asp-L; Gly-Cys; Fumarate; Myristic acid; gly-pro-L; Succinate; D-Fructose; L-Glutamate; Gly-Phe; Uracil; L-Aspartate; L-Valine; Gly-Tyr; Nitrite; Glycerol; L-Tryptophan; L-Lysine; Gly-Met; Guanosine; PPi; ala-L-Thr-L; ocdca; Gly-Leu; Gly-Gln; L-Leucine; L-Proline; Ala-Leu; Palmitate; L-alanylglycine; Ala-His; Glycerol-3-phosphate; ala-L-asp-L; gly-glu-L; gly-asn-L; Nitrate; Putrescine; L-Glutamine; Cys-Gly; Ala-Gln; Acetate.

Boundary reactions, extracellular space, closed by default: L-Lactate; H+; O2; H2.

Boundary reactions, extracellular space, enters the system: Sulfate.

Boundary reactions, cytosol, both ways: Biomass.

Subsystem: Exchange